One subsystem of Generated by homology with MetaCyc database (JunGeng/Microbiota-D3), a genome-scale metabolic model of Pseudoflavonifractor capillosus ATCC 29799: 6 reactions and 6 genes.

1. 4-hydroxy-tetrahydrodipicolinate synthase, EC 4.3.3.7
   L-aspartate 4-semialdehyde + pyruvate => (2S,4S)-4-hydroxy-2,3,4,5-tetrahydrodipicolinate + H+ + H2O  (system)
   Genes: WP_006572616.1
   Evidence: PMID 20503968

2. 4-hydroxy-tetrahydrodipicolinate reductase, EC 1.17.1.8
   (2S,4S)-4-hydroxy-2,3,4,5-tetrahydrodipicolinate + NADH-P-OR-NOP + H+ => (S)-2,3,4,5-tetrahydrodipicolinate + NAD(P)+ + H2O  (system)
   Genes: WP_006572617.1
   Evidence: PMID 4378965

3. diaminopimelate epimerase, EC 5.1.1.7
   L,L-diaminopimelate <=> meso-diaminopimelate  (system)
   Genes: WP_006574056.1

4. diaminopimelate decarboxylase, EC 4.1.1.20
   meso-diaminopimelate + H+ => CO2 + L-lysine  (system)
   Genes: WP_006574875.1

5. aspartate kinase;aspartokinase, EC 2.7.2.4
   ATP + L-aspartate => ADP + L-aspartyl-4-phosphate  (system)
   Genes: WP_006574672.1

6. aspartate semialdehyde dehydrogenase;aspartate-beta-semialdehyde dehydrogenase;aspartate-semialdehyde dehydrogenase, EC 1.2.1.11
   L-aspartate 4-semialdehyde + NADP+ + phosphate <=> L-aspartyl-4-phosphate + NADPH + H+  (system)
   Genes: WP_040646761.1

Genes: WP_006572616.1, WP_006574056.1, WP_006574875.1, WP_006572617.1, WP_006574672.1, WP_040646761.1

Subsystem: L-lysine biosynthesis I